One subsystem of Path2Models BMID000000141051, a genome-scale metabolic model of Burkholderia cenocepacia (strain MC0-3): 5 reactions and 9 genes.
The model assigns no subsystems; reactions are grouped by the KEGG pathway of their KEGG reaction, so a group may be only a fragment of its pathway. Arrows are two-way because the pipeline did not curate directions.

reaction | equation | compartment | EC | gene rule | PMID
L-Phenylalanine:2-oxoglutarate aminotransferase | 2-oxoglutarate + L-phenylalanine <-> keto-phenylpyruvate + L-glutamate | intracellular | 2.6.1.1, 2.6.1.24, 2.6.1.42, 2.6.1.5, 2.6.1.57, 2.6.1.58, 2.6.1.60, 2.6.1.7, 2.6.1.9 | Bcenmc03_2235 or Bcenmc03_6004 or Bcenmc03_0405 or Bcenmc03_2816 or MetaCyc_GHD9_1513_MONOMER or MetaCyc_GHD9_6086_MONOMER or MetaCyc_GHD9_2297_MONOMER | -
L-phenylalanine:pyruvate aminotransferase | pyruvate + L-phenylalanine <-> keto-phenylpyruvate + L-alanine zwitterion | intracellular | 2.6.1.58 | Bcenmc03_0405 or Bcenmc03_2235 or Bcenmc03_2816 or Bcenmc03_6004 | -
L-Lysine:NAD+ 6-oxidoreductase (deaminating) | H2O + L-lysinium(1+) + NAD(+) <-> H(+) + NADH(2-) + NH4(+) + allysine zwitterion | intracellular | 1.4.1.18 | - | -
(S)-2-Amino-6-oxohexanoate hydro-lyase (spontaneous) | H(+) + H2O + L-1-piperideine-6-carboxylate <-> allysine zwitterion | intracellular | 1.4.1.18 | - | -
L-lysine carboxy-lyase (cadaverine-forming) | H(+) + L-lysinium(1+) <-> CO(2) + cadaverine | intracellular | 4.1.1.18 | MetaCyc_GHD9_3590_MONOMER or MetaCyc_GHD9_2507_MONOMER | -

Genes: Bcenmc03_2235, Bcenmc03_6004, Bcenmc03_0405, Bcenmc03_2816, MetaCyc_GHD9_1513_MONOMER, MetaCyc_GHD9_6086_MONOMER, MetaCyc_GHD9_2297_MONOMER, MetaCyc_GHD9_3590_MONOMER, MetaCyc_GHD9_2507_MONOMER

Subsystem: Tropane, piperidine and pyridine alkaloid biosynthesis